Transport, Outer Membrane in Paenibacillus antibioticophila GD11
Subsystem of EMBL GEMs Paenibacillus antibioticophila GD11, a genome-scale metabolic model of Paenibacillus antibioticophila GD11. It holds 17 reactions and 2 genes.
The model file names no subsystems; reactions are grouped by the subsystem or pathway that their identifiers have in BiGG, VMH, KEGG or MetaCyc, so a group may be only a fragment of its pathway.

1. 1,4-alpha-D-glucan transport via diffusion (extracellular to periplasm) irreversible, EC 2.4.1.161
   1,4-alpha-D-glucan [extracellular space] => 1,4-alpha-D-glucan [periplasm]

2. Ketogluconate transport via diffusion  extracellular to periplasm
   2-Dehydro-D-gluconate [extracellular space] <=> 2-Dehydro-D-gluconate [periplasm]

3. 3-methylbutanoic acid transport via diffusion (extracellular to periplasm)
   3-Methylbutanoic acid [extracellular space] <=> 3-Methylbutanoic acid [periplasm]
   Genes: WP_044482643.1

4. 3OXOADPt LPAREN ex RPAREN
   3-Oxoadipate [extracellular space] <=> 3-Oxoadipate [periplasm]

5. 4-Hydroxybenzoate transport (extracellular)
   4-Hydroxybenzoate [extracellular space] <=> 4-Hydroxybenzoate [periplasm]
   Genes: WP_044482643.1

6. Adenosine transport via diffusion (extracellular to periplasm)
   Adenosine [extracellular space] <=> Adenosine [periplasm]

7. Butanol transport via diffusion (extracellular to periplasm)
   Butanol [extracellular space] <=> Butanol [periplasm]
   Genes: WP_044482643.1

8. Benzoate transport via diffusion (extracellular to periplasm)
   Benzoate [extracellular space] <=> Benzoate [periplasm]
   Genes: WP_044482643.1

9. Coprogen transport via ton system (extracellular)
   Coprogen [extracellular space] + H+ [periplasm] => H+ [cytosol] + Coprogen [periplasm]

10. Cromate transport via diffusion (extracellular to periplasm)
   Chromate [extracellular space] <=> Chromate [periplasm]
   Genes: WP_044482643.1

11. Fe-enterobactin transport via ton system (extracellular)
   Fe-enterobactin [extracellular space] + H+ [periplasm] => H+ [cytosol] + Fe-enterobactin [periplasm]

12. Guanine transport via diffusion (extracellular to periplasm)
   Guanine [extracellular space] <=> Guanine [periplasm]
   Genes: WP_044482643.1

13. 4-hydroxyphenylacetate transport via diffusion (extracellular to periplasm)
   4-Hydroxyphenylacetate [extracellular space] <=> 4-Hydroxyphenylacetate [periplasm]
   Genes: WP_044479497.1

14. Oxalate:Formate antiporter (extracellular to periplasm)
   Oxalate [extracellular space] <=> Oxalate [periplasm]
   Genes: WP_044482643.1

15. Salmochelin S4 Fe III transport via ton system extracellular
   H+ [periplasm] + Salmochelin-S4-Fe-III [extracellular space] => H+ [cytosol] + Salmochelin-S4-Fe-III [periplasm]

16. Toluene  outer membrane porin transport
   Toluene [extracellular space] <=> Toluene [periplasm]
   Genes: WP_044482643.1

17. Uridine transport via diffusion (extracellular to periplasm)
   Uridine [extracellular space] <=> Uridine [periplasm]